# Cardiolipin Biosynthesis CL(16:0/22:6(4Z,7Z,10Z,13Z,16Z,19Z)/20:3(11Z,14Z,17Z)/16:0) (SMP0282559)

Organism: Mus musculus
Category: Metabolite Pathway / Metabolic

## Description
Cardiolipin (CL) is an important component of the inner mitochondrial membrane where it constitutes about 20% of the total lipid composition. It is essential for the optimal function of numerous enzymes that are involved in mitochondrial energy metabolism (Wikipedia). Cardiolipin biosynthesis occurs mainly in the mitochondria, but there also exists an alternative synthesis route for CDP-diacylglycerol that takes place in the endoplasmic reticulum. This second route may supplement this pathway. All membrane-localized enzymes are coloured dark green in the image. First, dihydroxyacetone phosphate (or glycerone phosphate) from glycolysis is used by the cytosolic enzyme glycerol-3-phosphate dehydrogenase [NAD(+)] to synthesize sn-glycerol 3-phosphate. Second, the mitochondrial outer membrane enzyme glycerol-3-phosphate acyltransferase esterifies an acyl-group to the sn-1 position of sn-glycerol 3-phosphate to form 1-acyl-sn-glycerol 3-phosphate (lysophosphatidic acid or LPA). Third, the enzyme 1-acyl-sn-glycerol-3-phosphate acyltransferase converts LPA into phosphatidic acid (PA or 1,2-diacyl-sn-glycerol 3-phosphate) by esterifying an acyl-group to the sn-2 position of the glycerol backbone. PA is then transferred to the inner mitochondrial membrane to continue cardiolipin synthesis. Fourth, magnesium-dependent phosphatidate cytidylyltransferase catalyzes the conversion of PA into CDP-diacylglycerol. Fifth, CDP-diacylglycerol--glycerol-3-phosphate 3-phosphatidyltransferase synthesizes phosphatidylglycerophosphate (PGP). Sixth, phosphatidylglycerophosphatase and protein-tyrosine phosphatase dephosphorylates PGP to form phosphatidylglycerol (PG). Last, cardiolipin synthase catalyzes the synthesis of cardiolipin by transferring a phosphatidyl group from a second CDP-diacylglycerol to PG. It requires a divalent metal cation cofactor.

## Reactions among these elements
1. Dihydroxyacetone phosphate + NADH => Glycerol 3-phosphate + NAD; enzyme: Glycerol-3-phosphate dehydrogenase [NAD(+)], cytoplasmic (Gpd1)
2. LysoPA(16:0/0:0) + Docosahexaenoyl-CoA => PA(16:0/22:6(4Z,7Z,10Z,13Z,16Z,19Z)) + Coenzyme A; enzyme: 1-Acyl-sn-glycerol-3-phosphate acyltransferase epsilon (Agpat5)
3. Cytidine triphosphate + PA(16:0/22:6(4Z,7Z,10Z,13Z,16Z,19Z)) => Pyrophosphate + CDP-DG(16:0/22:6(4Z,7Z,10Z,13Z,16Z,19Z)); enzyme: Phosphatidate cytidylyltransferase 2 (Cds2)
4. CDP-DG(16:0/22:6(4Z,7Z,10Z,13Z,16Z,19Z)) + Glycerol 3-phosphate => PGP(16:0/22:6(4Z,7Z,10Z,13Z,16Z,19Z)) + Cytidine monophosphate; enzyme: CDP-diacylglycerol--glycerol-3-phosphate 3-phosphatidyltransferase, mitochondrial (Pgs1)

## Proteins
Glycerol-3-phosphate dehydrogenase [NAD(+)], cytoplasmic (Gpd1, P13707); Glycerol-3-phosphate dehydrogenase [NAD(+)], cytoplasmic (Gpd1, Q5DTS5); 1-Acyl-sn-glycerol-3-phosphate acyltransferase epsilon (Agpat5, Q9D1E8); 1-acyl-sn-glycerol-3-phosphate acyltransferase epsilon (Agpat5, Q8CGN6); Phosphatidate cytidylyltransferase 2 (Cds2, Q99L43); Phosphatidate cytidylyltransferase 2 (Cds2, Q6NSU1); CDP-diacylglycerol--glycerol-3-phosphate 3-phosphatidyltransferase, mitochondrial (Pgs1, Q8BHF7); CDP-diacylglycerol--glycerol-3-phosphate 3-phosphatidyltransferase, mitochondrial (Pgs1, Q8R4R7); Phosphatidylglycerophosphatase and protein-tyrosine phosphatase 1 (Ptpmt1, Q66GT5); Phosphatidylglycerophosphatase and protein-tyrosine phosphatase 1 (Ptpmt1, Q9D622); Glycerol-3-phosphate acyltransferase; Cardiolipin synthase

## Genes in the diagram
Gpam, Crls1

## Metabolites
CDP-DG(16:0/22:6(4Z,7Z,10Z,13Z,16Z,19Z)); Coenzyme A; Cytidine monophosphate; Cytidine triphosphate; Dihydroxyacetone phosphate; Docosahexaenoyl-CoA; Glycerol 3-phosphate; Hydrogen Ion; LysoPA(16:0/0:0); NAD; NADH; PA(16:0/22:6(4Z,7Z,10Z,13Z,16Z,19Z)); PG(16:0/16:0); PGP(16:0/22:6(4Z,7Z,10Z,13Z,16Z,19Z)); Phosphate; Pyrophosphate; Water

## References
PMID 3027100, PMID 3755721, PMID 3015943, PMID 1721057, PMID 16682971, PMID 16141072